Phosphatidylethanolamine Biosynthesis PE(15:0/20:0) (SMP0015126, PW015998)

Organism: Homo sapiens
Category: Metabolite Pathway / Metabolic

Summary:
Phosphatidylethanolamines (PE) are a class of phospholipids that incorporate a phosphoric acid headgroup into a diacylglycerol backbone. They are the second most abundant phospholipid in eukaryotic cell membranes, and contrary to phosphatidylcholine, it is concentrated with phosphatidylserine in the cell membrane's inner leaflet. In Homo sapiens, there exist two phosphatidylethanolamine biosynthesis pathways. In the visualization, all enzymes that are dark green in colour are membrane-localized. The first pathway synthesizes phosphatidylethanolamine from ethanolamine via the Kennedy pathway. First, the cytosol-localized enzyme choline/ethanolamine kinase catalyzes the conversion of choline into phosphocholine. Second, choline-phosphate cytidylyltransferase, localized to the endoplasmic reticulum membrane, catalyzes the conversion of phosphocholine to CDP-choline. Last, choline/ethanolaminephosphotransferase catalyzes phosphatidylcholine biosynthesis from CDP-choline. It requires either magnesium or manganese ions as cofactors. Phosphatidylethanolamine is also synthesized from phosphatidylserine at the mitochondrial inner membrane by phosphatidylserine decarboxylase. Phosphatidylserine, itself, is synthesized using a base-exchange reaction with phosphatidylcholine. This reaction is catalyzed by phosphatidylserine synthase which is located in the endoplasmic reticulum membrane.

Reactions:
1. Ethanolamine + Adenosine triphosphate => Adenosine diphosphate + Hydrogen Ion + O-Phosphoethanolamine; catalysed by Choline kinase alpha (CHKA); EC 2.7.1.82
2. Cytidine triphosphate + O-Phosphoethanolamine => CDP-Ethanolamine + Pyrophosphate; catalysed by Ethanolamine-phosphate cytidylyltransferase (PCYT2); EC 2.7.7.14
3. CDP-Ethanolamine + DG(15:0/20:0/0:0) => Cytidine monophosphate + PE(15:0/20:0); catalysed by Choline/ethanolaminephosphotransferase 1 (CEPT1)
4. PC(15:0/20:0) + L-Serine => Choline + PS(15:0/20:0); catalysed by Phosphatidylserine synthase 1 (PTDSS1); EC 2.7.8.-
5. PS(15:0/20:0) => PE(15:0/20:0) + Carbon dioxide; catalysed by Phosphatidylserine decarboxylase proenzyme (PISD)

Linked pathways:
Phosphatidylcholine Biosynthesis via PC(15:0/20:0)

Proteins:
Phosphatidylserine synthase 1 (PTDSS1, P48651); Phosphatidylserine decarboxylase proenzyme (PISD, Q9UG56); Ethanolamine-phosphate cytidylyltransferase (PCYT2, Q99447); Choline/ethanolaminephosphotransferase 1 (CEPT1, Q9Y6K0); Choline kinase alpha (CHKA, P35790)

Metabolites:
Adenosine diphosphate; Adenosine triphosphate; CDP-Ethanolamine; Carbon dioxide; Choline; Cytidine monophosphate; Cytidine triphosphate; DG(15:0/20:0/0:0); Ethanolamine; Hydrogen Ion; L-Serine; O-Phosphoethanolamine; PC(15:0/20:0); PE(15:0/20:0); PS(15:0/20:0); Pyrophosphate

References:
PMID 22791820, PMID 10893425, PMID 19915674, PMID 1618328, PMID 16554811, PMID 15489334, PMID 9083101, PMID 14702039